Glyoxylate and dicarboxylate metabolism in Saccharomyces cerevisiae S288C
Subsystem of Model Exported from COBRA Toolbox (hongzhonglu/yeast_GEM_multi_omics_analysis), a genome-scale metabolic model of Saccharomyces cerevisiae S288C. It holds 7 reactions and 3 genes.

1. catalase
   2 hydrogen peroxide -> 2 H2O + oxygen  (cytoplasm)
   Genes: CTT1
   Note: KEGG ID curated (PR #220)

2. formate dehydrogenase
   formate + NAD -> CO2 + NADH  (cytoplasm)
   Genes: FDH1

3. oxalate:CoA ligase (AMP-forming)
   ATP + CoA + Oxalate <-> AMP + diphosphate + Oxalyl-CoA  (cytoplasm)
   Genes: PCS60
   Note: added after new annotation (PR #142)

4. 2-phosphoglycolate phosphohydrolase
   H2O + 2-phosphoglycolate -> phosphate + glycolate  (cytoplasm)

5. 3-oxalomalate glyoxylate-lyase (oxaloacetate-forming)
   3-oxalomalate(3-) <-> glyoxylate + oxaloacetate  (cytoplasm)

6. seed:rxn00681
   CoA + H+ + 2-hydroxyglutarate <-> glyoxylate + H2O + propionyl-CoA  (cytoplasm)
   Note: metabolites observed in metabolomics data (PR #156) | model.S(400,3932) curated (PR #222) | model.S(601,3932) curated (PR #222) | model.S(610,3932) curated (PR #222)

7. malate/beta-methylmalate synthase
   glyoxylate + H2O + propionyl-CoA -> CoA + H+ + (2R,3S)-3-methylmalate  (cytoplasm)
   Note: metabolites observed in metabolomics data (PR #156)

Genes: CTT1, FDH1, PCS60